Aromatic Compounds Degradation, B Ketoadipate pathway in an organism or community that the file does not name
Subsystem of lane121s003977_shovill (franciscozorrilla/soil_auxo), a genome-scale metabolic model of an organism or community that the file does not name. It holds 6 reactions and 1 gene.
The model file names no subsystems; reactions are grouped by the subsystem or pathway that their identifiers have in BiGG, VMH, KEGG or MetaCyc, so a group may be only a fragment of its pathway.

1. Dehydroshikimate dehydratase (DHSKDH), EC 4.2.1.118
   3-Dehydroshikimate → 3,4-Dihydroxybenzoate + H2O  (cytosol)

2. Protocatechuate 3 4 dioxygenase (PCADYOX), EC 1.13.11.3
   3,4-Dihydroxybenzoate + O2 → Cis,cis-Butadiene-1,2,4-tricarboxylate + 2 H+  (cytosol)

3. 3 carboxy cis cis muconate cycloisomerase (MUCCY_kt), EC 5.5.1.2
   Cis,cis-Butadiene-1,2,4-tricarboxylate + H+ → 4-Carboxymuconolactone  (cytosol)

4. 4-CARBOXYMUCONOLACTONE-DECARBOXYLASE-RXN (4CMLCL_kt), EC 4.1.1.44
   4-Carboxymuconolactone + H+ → 5-Oxo-4,5-dihydrofuran-2-acetate + CO2  (cytosol)

5. 3-oxoadipate enol-lactone hydrolase (OXOAEL), EC 3.1.1.24
   5-Oxo-4,5-dihydrofuran-2-acetate + H2O → 3-Oxoadipate + H+  (cytosol)
   Genes: contig00032_28

6. 3-oxoadipate CoA-transferase (3OADPCOAT), EC 2.8.3.6
   3-Oxoadipate + Succinyl-CoA → 3-Oxoadipyl-CoA + Succinate  (cytosol)